Nitrogen metabolism in Rhodobaca barguzinensis alga05
Subsystem of EMBL GEMs Rhodobaca barguzinensis alga05, a genome-scale metabolic model of Rhodobaca barguzinensis alga05. It holds 7 reactions and 7 genes.
The model file names no subsystems; reactions are grouped by the subsystem or pathway that their identifiers have in BiGG, VMH, KEGG or MetaCyc, so a group may be only a fragment of its pathway.

reaction | equation | compartment | EC | gene rule | PMID
ALLTN: Allantoinase | Allantoin + H2O → Allantoate + H+ | cytosol | 3.5.2.5 | WP_071482020.1 | -
CYNTAH: Cyanate aminohydrolase | Cyanate + 3 H+ + Bicarbonate → 2 CO2 + Ammonium | cytosol | 4.2.1.104 | WP_084634638.1 | -
GLMS_syn: L-glutamate ferredoxin oxidoreductase | 2-Oxoglutarate + L-Glutamine + 2 H+ + 2 Reduced ferredoxin → 2 L-Glutamate + 2 Oxidized ferredoxin | cytosol | 1.4.7.1 | WP_071479543.1 | -
GLYCL_2: GLYCL 2 | CO2 + 5,10-Methylenetetrahydrofolate + Nicotinamide adenine dinucleotide - reduced + Ammonium → Glycine + Nicotinamide adenine dinucleotide + 5,6,7,8-Tetrahydrofolate | cytosol | 2.1.2.10 | WP_071479687.1 or WP_071480623.1 | -
NODOx: Nitric oxide dioxygenase | Nicotinamide adenine dinucleotide - reduced + 2 Nitric oxide + 2 O2 → H+ + Nicotinamide adenine dinucleotide + 2 Nitrate | cytosol | 1.14.12.17 | WP_084634558.1 | -
NODOy: Nitric oxide dioxygenase | Nicotinamide adenine dinucleotide phosphate - reduced + 2 Nitric oxide + 2 O2 → H+ + Nicotinamide adenine dinucleotide phosphate + 2 Nitrate | cytosol | 1.14.12.17 | WP_084634558.1 | -
UGLYCH: Ureidoglycolate hydrolase | 2 H+ + H2O + (-)-Ureidoglycolate → CO2 + Glyoxylate + 2 Ammonium | cytosol | 3.5.3.19 | WP_071482019.1 | -